Cofactors and Vitamins Pool in Arabidopsis thaliana
Subsystem of Model Exported from COBRA Toolbox (sysbiolux/ISB705MetabolicNetworkModeling), a genome-scale metabolic model of Arabidopsis thaliana. It holds 8 reactions.

Boundary reactions, unknownCompartment3, leaves the system: Folate_c; Riboflavin_c; Biotin_c; Chlorophyll a_c; Ubiquinone_c; Thiamin_c; Nicotinamide_c; CoA_c.